A KEGG organism pathway
Organism: Psychrobacter sp. P2G3 (Prokaryotes > Bacteria > other Gammaproteobacteria > Psychrobacter)
Derived from the reference map by orthology, which does not show that the pathway is active here.

## Genes
  AK823_11385: 7-alpha-hydroxysteroid dehydrogenase [K00076; EC 1.1.1.159]

Name of this pathway: Secondary bile acid biosynthesis - Psychrobacter sp. P2G3
KEGG pathway pspg00121
Class: Metabolism > Lipid metabolism

The secondary bile acids are derived from the primary bile acids by the enzymatic action of intestinal bacteria through the process of deconjugation and dehydroxylation. The secondary bile acids in humans include deoxycholic acid and lithocholic acid, formed from the 7alpha-dehydroxylation of cholic acid and chenodeoxycholic acid, respectively.
